Path2Models BMID000000142035: Aminoacyl-tRNA biosynthesis
Organism: Cellulosilyticum lentocellum (strain ATCC 49066 / DSM 5427 / NCIMB 11756 / RHM5)
26 reactions and 57 genes.
The model assigns no subsystems; reactions are grouped by the KEGG pathway of their KEGG reaction, so a group may be only a fragment of its pathway. Arrows are two-way because the pipeline did not curate directions.

reaction | equation | compartment | EC | gene rule | PMID
10-Formyltetrahydrofolate:L-methionyl-tRNA N-formyltransferase | (6S)-5,6,7,8-tetrahydrofolate + N-formylmethionyl-tRNA(fMet) <-> 10-formyltetrahydrofolate(2-) + Met-tRNA(Met) | intracellular | 2.1.2.9 | Clole_1774 | -
L-Methionine:tRNAMet ligase (AMP-forming) | H(+) + diphosphate(3-) + AMP + Met-tRNA(Met) <-> ATP + L-methionine zwitterion + tRNA(Met) | intracellular | 6.1.1.10 | Clole_0629 or MetaCyc_GIWK_697_MONOMER | -
L-Cysteine:tRNA(Cys) ligase (AMP-forming) | H(+) + ATP + L-cysteine zwitterion + tRNA(Cys) <-> diphosphate(3-) + AMP + L-cysteinyl-tRNA(Cys) | intracellular | 6.1.1.16 | Clole_1348 or MetaCyc_GIWK_1449_MONOMER | -
L-glutamate:tRNA(Glu) ligase (AMP-forming) | ATP + L-glutamate + tRNA(Glu) <-> diphosphate(3-) + AMP + L-glutamyl-tRNA(Glu) | intracellular | 6.1.1.17, 6.1.1.24 | Clole_1401 or MetaCyc_GIWK_1503_MONOMER | -
Glu-tRNA(Gln):L-glutamine amido-ligase(ADP-forming) | H2O + ATP + L-glutamine zwitterion + L-glutamyl-tRNA(Glu) <-> 2 H(+) + ADP + L-glutamate + Gln-tRNA(Gln) + phosphate | intracellular | 6.3.5.7 | Clole_4240 or Clole_4241 or Clole_4242 or MetaCyc_GIWK_4384_MONOMER or MetaCyc_GIWK_4386_MONOMER | -
L-Glutamine:tRNA(Gln) ligase (AMP-forming) | H(+) + diphosphate(3-) + AMP + Gln-tRNA(Gln) <-> ATP + L-glutamine zwitterion + tRNA(Gln) | intracellular | 6.1.1.18 | Clole_1334 or MetaCyc_GIWK_1435_MONOMER | -
Asp-tRNA(Asn):L-glutamine amido-ligase (ADP-forming) | H2O + ATP + L-glutamine zwitterion + L-aspartyl-tRNA(Asn) <-> 2 H(+) + ADP + L-glutamate + Asn-tRNA(Asn) + phosphate | intracellular | 6.3.5.6 | Clole_4240 or Clole_4241 or Clole_4242 or MetaCyc_GIWK_4384_MONOMER | -
L-Asparagine:tRNA(Asn) ligase (AMP-forming) | H(+) + diphosphate(3-) + AMP + Asn-tRNA(Asn) <-> L-asparagine zwitterion + ATP + tRNA(Asn) | intracellular | 6.1.1.22 | Clole_2579 or MetaCyc_GIWK_2691_MONOMER | -
L-Aspartate:tRNAAsp ligase (AMP-forming) | ATP + L-aspartate(1-) + tRNA(Asn) <-> diphosphate(3-) + AMP + L-aspartyl-tRNA(Asn) | intracellular | 6.1.1.-, 6.1.1.23 | Clole_4239 or MetaCyc_GIWK_4383_MONOMER | -
L-Aspartate:tRNA(Asp) ligase (AMP-forming) | ATP + L-aspartate(1-) + tRNA(Asp) <-> diphosphate(3-) + AMP + L-aspartyl-tRNA(Asn) | intracellular | 6.1.1.12, 6.1.1.23 | Clole_1149 or Clole_4239 or MetaCyc_GIWK_1245_MONOMER or MetaCyc_GIWK_4383_MONOMER | -
L-Isoleucine:tRNA(Ile) ligase (AMP-forming) | H(+) + diphosphate(3-) + AMP + L-isoleucyl-tRNA(Ile) <-> L-isoleucine zwitterion + ATP + tRNA(Ile) | intracellular | 6.1.1.5 | Clole_3647 or MetaCyc_GIWK_3791_MONOMER | -
L-Histidine:tRNA(His) ligase (AMP-forming) | H(+) + diphosphate(3-) + AMP + L-histidyl-tRNA(His) <-> L-histidine zwitterion + ATP + tRNA(His) | intracellular | 6.1.1.21 | Clole_1148 or MetaCyc_GIWK_1244_MONOMER or MetaCyc_GIWK_2601_MONOMER | -
L-Phenylalanine:tRNA(Ala) ligase (AMP-forming) | H(+) + diphosphate(3-) + AMP + L-phenylalanyl-tRNA(Phe) <-> ATP + tRNA(Phe) + L-phenylalanine | intracellular | 6.1.1.20 | Clole_2596 or Clole_2597 or MetaCyc_GIWK_2708_MONOMER or MetaCyc_GIWK_2709_MONOMER | -
L-Arginine:tRNA(Arg) ligase (AMP-forming) | 2 H(+) + diphosphate(3-) + AMP + Arg-tRNA(Arg) <-> ATP + L-argininium(1+) + tRNA(Arg) | intracellular | 6.1.1.19 | Clole_4264 or MetaCyc_GIWK_4409_MONOMER | -
glycine:tRNA(Gly) ligase (AMP-forming) | H(+) + diphosphate(3-) + AMP + glycyl-tRNA(Gly) <-> glycine + ATP + tRNA(Gly) | intracellular | 6.1.1.14 | Clole_2359 or MetaCyc_GIWK_2467_MONOMER | -
L-Serine:tRNA(Ser) ligase (AMP-forming) | H(+) + diphosphate(3-) + AMP + L-seryl-tRNA(Ser) <-> ATP + L-serine + tRNA(Ser) | intracellular | 6.1.1.11 | Clole_0849 or MetaCyc_GIWK_919_MONOMER | -
L-serine:tRNASec ligase (AMP-forming) | H(+) + ATP + L-serine + tRNA(Sec) <-> diphosphate(3-) + AMP + L-seryl-tRNA(Sec) | intracellular | 6.1.1.11 | Clole_0849 or MetaCyc_GIWK_919_MONOMER | -
L-Valine:tRNAVal ligase (AMP-forming) | H(+) + diphosphate(3-) + AMP + L-valyl-tRNA(Val) <-> L-valine zwitterion + ATP + tRNA(Val) | intracellular | 6.1.1.9 | Clole_1928 or MetaCyc_GIWK_1414_MONOMER or MetaCyc_GIWK_2034_MONOMER | -
L-Alanine:tRNA(Ala) ligase (AMP-forming) | H(+) + diphosphate(3-) + AMP + Ala-tRNA(Ala) <-> ATP + L-alanine zwitterion + tRNA(Ala) | intracellular | 6.1.1.7 | Clole_2166 or MetaCyc_GIWK_1081_MONOMER or MetaCyc_GIWK_2272_MONOMER | -
L-Lysine:tRNALys ligase (AMP-forming) | H(+) + ATP + L-lysinium(1+) + MNXM95609 <-> diphosphate(3-) + AMP + L-lysyl-tRNA(Lys) | intracellular | 6.1.1.6 | Clole_3374 or MetaCyc_GIWK_3516_MONOMER | -
L-Leucine:tRNA(Leu) ligase (AMP-forming) | H(+) + diphosphate(3-) + AMP + Leu-tRNA(Leu) <-> L-leucine zwitterion + ATP + tRNA(Leu) | intracellular | 6.1.1.4 | Clole_1316 | -
L-Threonine:tRNA(Thr) ligase (AMP-forming) | H(+) + diphosphate(3-) + AMP + L-threonyl-tRNA(Thr) <-> L-threonine zwitterion + ATP + tRNA(Thr) | intracellular | 6.1.1.3 | Clole_0132 or Clole_2948 or MetaCyc_GIWK_184_MONOMER or MetaCyc_GIWK_1614_MONOMER or MetaCyc_GIWK_3062_MONOMER | -
L-Tryptophan -tRNA(Trp) ligase (AMP-forming) | H(+) + diphosphate(3-) + AMP + L-tryptophyl-tRNA(Trp) <-> ATP + tRNA(Trp) + L-tryptophan zwitterion | intracellular | 6.1.1.2 | Clole_2991 or MetaCyc_GIWK_3106_MONOMER | -
L-Tyrosine:tRNA(Tyr) ligase (AMP-forming) | H(+) + diphosphate(3-) + AMP + L-tyrosyl-tRNA(Tyr) <-> ATP + L-tyrosine zwitterion + tRNA(Tyr) | intracellular | 6.1.1.1 | Clole_2072 or MetaCyc_GIWK_2178_MONOMER | -
L-proline:tRNA(Pro) ligase (AMP-forming) | H(+) + diphosphate(3-) + AMP + L-prolyl-tRNA(Pro) <-> L-proline + ATP + tRNA(Pro) | intracellular | 6.1.1.15 | Clole_4229 or MetaCyc_GIWK_1347_MONOMER or MetaCyc_GIWK_3331_MONOMER or MetaCyc_GIWK_4373_MONOMER | -
L-Glutamate:tRNA(Gln) ligase (AMP-forming) | H(+) + ATP + tRNA(Gln) + L-glutamate <-> diphosphate(3-) + AMP + L-glutamyl-tRNA(Glu) | intracellular | 6.1.1.24 | MetaCyc_GIWK_1503_MONOMER | -

Genes: Clole_1774, Clole_1401, MetaCyc_GIWK_1503_MONOMER, Clole_3647, MetaCyc_GIWK_3791_MONOMER, Clole_2579, MetaCyc_GIWK_2691_MONOMER, Clole_1148, MetaCyc_GIWK_1244_MONOMER, MetaCyc_GIWK_2601_MONOMER, Clole_2596, Clole_2597, MetaCyc_GIWK_2708_MONOMER, MetaCyc_GIWK_2709_MONOMER, Clole_4264, MetaCyc_GIWK_4409_MONOMER, Clole_1334, MetaCyc_GIWK_1435_MONOMER, Clole_1348, MetaCyc_GIWK_1449_MONOMER, Clole_2359, MetaCyc_GIWK_2467_MONOMER, Clole_1149, Clole_4239, MetaCyc_GIWK_1245_MONOMER, MetaCyc_GIWK_4383_MONOMER, Clole_0849, MetaCyc_GIWK_919_MONOMER, Clole_0629, MetaCyc_GIWK_697_MONOMER, Clole_1928, MetaCyc_GIWK_1414_MONOMER, MetaCyc_GIWK_2034_MONOMER, Clole_2166, MetaCyc_GIWK_1081_MONOMER, MetaCyc_GIWK_2272_MONOMER, Clole_3374, MetaCyc_GIWK_3516_MONOMER, Clole_1316, Clole_0132, Clole_2948, MetaCyc_GIWK_184_MONOMER, MetaCyc_GIWK_1614_MONOMER, MetaCyc_GIWK_3062_MONOMER, Clole_2991, MetaCyc_GIWK_3106_MONOMER, Clole_2072, MetaCyc_GIWK_2178_MONOMER, Clole_4229, MetaCyc_GIWK_1347_MONOMER, MetaCyc_GIWK_3331_MONOMER, MetaCyc_GIWK_4373_MONOMER, Clole_4240, Clole_4241, Clole_4242, MetaCyc_GIWK_4384_MONOMER, MetaCyc_GIWK_4386_MONOMER